One subsystem of 163665.0 (lanl/friendlyNets), a genome-scale metabolic model of Dysgonomonas mossii: 11 reactions and 7 genes.
The model file names no subsystems; reactions are grouped by the subsystem or pathway that their identifiers have in BiGG, VMH, KEGG or MetaCyc, so a group may be only a fragment of its pathway.

- 2-Oxoglutarate + L-Tyrosine <=> L-Glutamate + p-hydroxyphenylpyruvate in the cytosol. L-Tyrosine:2-oxoglutarate aminotransferase (EC 2.6.1.1, 2.6.1.5, 2.6.1.57), encoded by MBN9301382.1 or MBN9303037.1 or MBN9303037.1 or MBN9301196.1 or MBN9302446.1 or MBN9303485.1 or MBN9303037.1 or MBN9303188.1.
- Chorismate => 4-Hydroxybenzoate + Pyruvate in the cytosol. chorismate pyruvate-lyase (4-hydroxybenzoate-forming) (EC 4.1.3.40), no gene assigned.
- 4-Hydroxybenzoate + Farnesylfarnesylgeraniol => 3-Octaprenyl-4-hydroxybenzoate + PPi + H+ in the cytosol. all-trans-octaprenyl-diphosphate:4-hydroxybenzoate 3-octaprenyltransferase (EC 2.5.1.-, 2.5.1.39), no gene assigned.
- Chorismate => Isochorismate in the cytosol. Chorismate hydroxymutase (EC 5.4.4.2, 5.4.99.6), no gene assigned.
- 2-Oxoglutarate + H+ + Isochorismate => CO2 + 2-Succinyl-5-enolpyruvyl-6-hydroxy-3-cyclohexene-1-carboxylate in the cytosol. 2-succinyl-5-enolpyruvyl-6-hydroxy-3-cyclohexene-1-carboxylate synthase (EC 2.2.1.9), no gene assigned.
- 2-Succinyl-5-enolpyruvyl-6-hydroxy-3-cyclohexene-1-carboxylate => SHCHC + Pyruvate in the cytosol. 2-succinyl-6-hydroxy-2,4-cyclohexadiene-1-carboxylate synthase (EC 4.2.99.20), no gene assigned.
- SHCHC => H2O + Succinylbenzoate in the cytosol. (1R,6R)-6-hydroxy-2-succinylcyclohexa-2,4-diene-1-carboxylate hydrolyase (2-succinylbenzoate-forming) (EC 4.2.1.113), no gene assigned.
- Succinylbenzoate + ATP + CoA => PPi + AMP + H+ + Succinylbenzoyl-CoA in the cytosol. O-Succinylbenzoate:CoA ligase (AMP-forming) (EC 6.2.1.26), no gene assigned.
- 2-Octaprenyl-6-methoxyphenol + NADPH + O2 => H2O + NADP + H+ + 2-Octaprenyl-6-methoxy-1,4-benzoquinone in the cytosol. rxn03396 (EC 1.14.13.-), no gene assigned.
- 2-Octaprenyl-6-methoxy-1,4-benzoquinone + S-Adenosyl-L-methionine => 2-Octaprenyl-3-methyl-6-methoxy-1,4-benzoquinone + S-Adenosyl-homocysteine + H+ in the cytosol. rxn03397_c0 (EC 2.1.1.201), encoded by MBN9302084.1.
- NADPH + O2 + H+ + 2-Octaprenyl-3-methyl-6-methoxy-1,4-benzoquinone => 2-Octaprenyl-3-methyl-5-hydroxy-6-methoxy-1,4-benzoquinone + H2O + NADP in the cytosol. 2-Octaprenyl-3-methyl-6-methoxy-1,4-benzoquinone ,NADPH2:oxygen oxidoreductase (EC 1.14.13.-), no gene assigned.

Subsystem: Ubiquinone and other terpenoid-quinone biosynthesis